SRR9206118.asm1 (Gibbons-Lab/2021_microbiome_course_data): Phenylalanine, tyrosine and tryptophan biosynthesis
Organism: an organism or community that the file does not name
3 reactions and 4 genes.
The model file names no subsystems; reactions are grouped by the subsystem or pathway that their identifiers have in BiGG, VMH, KEGG or MetaCyc, so a group may be only a fragment of its pathway.

reaction | equation | compartment | EC | gene rule | PMID
ANS2: Anthranilate synthase 2 | Chorismate + Ammonium -> Anthranilate + H2O + H+ + Pyruvate | cytosol | 4.1.3.27 | k141_183_44 or k141_183_45 or (k141_183_44 and k141_183_45) | -
AROH: L-Arogenate hydro-lyase | L-Arogenate -> CO2 + H2O + L-Phenylalanine | cytosol | 4.2.1.51, 4.2.1.91 | k141_126_4 | -
QUIDHy: Quinate dehydrogenase  NADP | NADP+ + Quinate <-> 3-Dehydroquinate + H+ + NADPH | cytosol | - | k141_43_15 | -

Genes: k141_183_44, k141_183_45, k141_126_4, k141_43_15